One subsystem of SRR22360817_bin.3 (ParkinsonLab/Chicken_microbiome), a genome-scale metabolic model of an organism or community that the file does not name: 8 reactions.
The model file names no subsystems; reactions are grouped by the subsystem or pathway that their identifiers have in BiGG, VMH, KEGG or MetaCyc, so a group may be only a fragment of its pathway.

reaction | equation | compartment | EC | gene rule | PMID
5,10-Methylenetetrahydrofolate:3-methyl-2-oxobutanoate hydroxymethyltransferase | H2O + 5-10-Methylenetetrahydrofolate + 3-Methyl-2-oxobutanoate <-> Tetrahydrofolate + 2-Dehydropantoate | cytosol | 2.1.2.11 | - | -
(R)-Pantoate:NADP+ 2-oxidoreductase | NADP + Pantoate <-> H+ + NADPH + 2-Dehydropantoate | cytosol | 1.1.1.169 | - | -
Pantothenate amidohydrolase | H2O + PAN <-> beta-Alanine + Pantoate | cytosol | 3.5.1.22 | - | -
N-[(R)-4'-Phosphopantothenoyl]-L-cysteine carboxy-lyase | H+ + (R)-4'-Phosphopantothenoyl-L-cysteine -> CO2 + Phosphopantetheine | cytosol | 4.1.1.36 | - | -
ATP:pantetheine-4'-phosphate adenylyltransferase | ATP + Phosphopantetheine <-> PPi + Dephospho-CoA | cytosol | 2.7.7.3 | - | -
ATP:dephospho-CoA 3'-phosphotransferase | ATP + Dephospho-CoA -> H+ + ADP + CoA | cytosol | 2.7.1.24 | - | -
CoA:apo-[acyl-carrier-protein] pantetheinephosphotransferase | CoA + apo-ACP <-> H+ + ACP + Adenosine 3-5-bisphosphate | cytosol | 2.7.8.7 | - | -
ATP:pantothenate 4'-phosphotransferase | ATP + PAN -> H+ + ADP + 4-phosphopantothenate | cytosol | 2.7.1.33 | - | -

Subsystem: Pantothenate and CoA biosynthesis